Pentose phosphate pathway in an organism or community that the file does not name
Subsystem of bin26.mdl (vicru93/Community-scale-metabolic-modelling-in-AD), a genome-scale metabolic model of an organism or community that the file does not name. It holds 6 reactions and 12 genes.
The model file names no subsystems; reactions are grouped by the subsystem or pathway that their identifiers have in BiGG, VMH, KEGG or MetaCyc, so a group may be only a fragment of its pathway.

1. ATP:D-ribose 5-phosphotransferase, EC 2.7.1.15
   ATP + D-Ribose -> ADP + H+ + ribose-5-phosphate  (cytosol)
   Genes: bin26.fa_assembly.RAST.CDS.1430_mRNA and bin26.fa_assembly.RAST.CDS.1430

2. D-ribose-5-phosphate aldose-ketose-isomerase, EC 5.3.1.6
   ribose-5-phosphate <-> D-Ribulose5-phosphate  (cytosol)
   Genes: bin26.fa_assembly.RAST.CDS.18_mRNA and bin26.fa_assembly.RAST.CDS.18

3. D-Ribulose-5-phosphate 3-epimerase, EC 5.1.3.1
   D-Ribulose5-phosphate <-> D-Xylulose5-phosphate  (cytosol)
   Genes: bin26.fa_assembly.RAST.CDS.923 and bin26.fa_assembly.RAST.CDS.923_mRNA

4. Sedoheptulose-7-phosphate:D-glyceraldehyde-3-phosphate glycolaldehyde transferase, EC 2.2.1.1
   Glyceraldehyde3-phosphate + Sedoheptulose7-phosphate <-> ribose-5-phosphate + D-Xylulose5-phosphate  (cytosol)
   Genes: (bin26.fa_assembly.RAST.CDS.819 and bin26.fa_assembly.RAST.CDS.819_mRNA) or (bin26.fa_assembly.RAST.CDS.63_mRNA and bin26.fa_assembly.RAST.CDS.63)

5. ATP:D-ribose-5-phosphate diphosphotransferase, EC 2.7.6.1
   ATP + ribose-5-phosphate <-> AMP + H+ + PRPP  (cytosol)
   Genes: bin26.fa_assembly.RAST.CDS.1046_mRNA and bin26.fa_assembly.RAST.CDS.1046

6. Deoxyribokinase, EC 2.7.1.15
   ADP + H+ + deoxyribose-5-phosphate <-> ATP + Thyminose  (cytosol)
   Genes: bin26.fa_assembly.RAST.CDS.1430_mRNA and bin26.fa_assembly.RAST.CDS.1430

Genes: bin26.fa_assembly.RAST.CDS.18_mRNA, bin26.fa_assembly.RAST.CDS.18, bin26.fa_assembly.RAST.CDS.1430_mRNA, bin26.fa_assembly.RAST.CDS.1430, bin26.fa_assembly.RAST.CDS.923, bin26.fa_assembly.RAST.CDS.923_mRNA, bin26.fa_assembly.RAST.CDS.1046_mRNA, bin26.fa_assembly.RAST.CDS.1046, bin26.fa_assembly.RAST.CDS.819, bin26.fa_assembly.RAST.CDS.819_mRNA, bin26.fa_assembly.RAST.CDS.63_mRNA, bin26.fa_assembly.RAST.CDS.63